PlantCoreMetabolism v2.0.0 (corihart/Thesis_code): argininebiosynthesisII(acetylcycle)
Organism: an organism or community that the file does not name
7 reactions.

1. ACETYLGLUTKIN-RXN:Acetylglutamate kinase (ACETYLGLUTKIN_RXN_p), EC 2.7.2.8
   0.1 aATP + 0.9 ATP + 0.1 H+ + ACETYL-GLU => 0.2 aADP + 0.8 ADP + N-ACETYL-GLUTAMYL-P  (plastid)

2. N-ACETYLGLUTPREDUCT-RXN:N-acetyl-γ-glutamyl-phosphate reductase (N_ACETYLGLUTPREDUCT_RXN_p), EC 1.2.1.38
   NADPH + N-ACETYL-GLUTAMYL-P + H+ => CPD-469 + NADP + Pi  (plastid)

3. ACETYLORNTRANSAM-RXN:Acetylornithine aminotransferase (ACETYLORNTRANSAM_RXN_p), EC 2.6.1.11
   L-Glutamate + CPD-469 => N-ALPHA-ACETYLORNITHINE + 2-KETOGLUTARATE  (plastid)

4. GLUTAMATE-N-ACETYLTRANSFERASE-RXN:Glutamate N-acetyltransferase (GLUTAMATE_N_ACETYLTRANSFERASE_RXN_p), EC 2.3.1.35
   N-ALPHA-ACETYLORNITHINE + L-Glutamate => L-ORNITHINE + ACETYL-GLU  (plastid)

5. ORNCARBAMTRANSFER-RXN:Ornithine carbamoyltransferase (ORNCARBAMTRANSFER_RXN_p), EC 2.1.3.3
   L-ORNITHINE + CARBAMOYL-P <=> H+ + L-CITRULLINE + Pi  (plastid)

6. ARGSUCCINSYN-RXN:argininosuccinate synthetase (ARGSUCCINSYN_RXN_p), EC 6.3.4.5
   0.9 ATP + 0.1 aATP + L-ASPARTATE + L-CITRULLINE => 1.55 H+ + AMP + 0.45 bPPI + L-ARGININO-SUCCINATE + 0.55 PPi  (plastid)

7. ARGSUCCINLYA-RXN:Argininosuccinate lyase (ARGSUCCINLYA_RXN_p), EC 4.3.2.1
   L-ARGININO-SUCCINATE => 0.07 ARG + 0.93 L-Arginine + Fumarate + 0.07 H+  (plastid)